One subsystem of SRR9219852.asm1 (Gibbons-Lab/2021_microbiome_course_data), a genome-scale metabolic model of an organism or community that the file does not name: 60 reactions and 118 genes.
The model file names no subsystems; reactions are grouped by the subsystem or pathway that their identifiers have in BiGG, VMH, KEGG or MetaCyc, so a group may be only a fragment of its pathway.

1. ATP synthase (four protons for one ATP) (periplasm), EC 3.6.3.14
   ADP [cytosol] + 4 H+ [periplasm] + Phosphate [cytosol] <-> ATP [cytosol] + H2O [cytosol] + 3 H+ [cytosol]
   Genes: (k141_76_18 and k141_76_19 and k141_76_20 and k141_76_21 and k141_76_22 and k141_76_23 and k141_76_24 and k141_76_25) or (k141_76_17 and k141_76_18 and k141_76_19 and k141_76_20 and k141_76_21 and k141_76_22 and k141_76_23 and k141_76_24 and k141_76_25)
   MetaNetX MNXR96136

2. Calcium transport via ABC system, EC 3.6.3.8
   ATP [cytosol] + Calcium [extracellular space] + H2O [cytosol] -> ADP [cytosol] + Calcium [cytosol] + H+ [cytosol] + Phosphate [cytosol]
   Genes: k141_82_12
   Rhea 18105, 18106; MetaNetX MNXR96434

3. CYO1b
   2 Ferrocytochrome c C42H53FeN8O6S2 + 0.5 O2 -> 2 Ferricytochrome c C42H52FeN8O6S2 + H2O  (cytosol)
   Genes: k141_120_63 and k141_120_64
   MetaNetX MNXR96966

4. Cytochrome oxidase bd (ubiquinol-8: 2 protons)
   2 H+ [cytosol] + 0.5 O2 [cytosol] + Ubiquinol-8 [cytosol] -> H2O [cytosol] + 2 H+ [extracellular space] + Ubiquinone-8 [cytosol]
   Genes: k141_32_73 or (k141_32_73 and k141_83_22) or (k141_120_62 and k141_120_63 and k141_120_64 and k141_120_65 and k141_120_66 and k141_23_38 and k141_32_73) or (k141_120_62 and k141_120_63 and k141_120_64 and k141_120_65 and k141_120_66 and k141_32_72 and k141_32_73)
   MetaNetX MNXR97031

5. Cytochrome oxidase bd (ubiquinol-8: 2 protons) (periplasm)
   2 H+ [cytosol] + 0.5 O2 [cytosol] + Ubiquinol-8 [cytosol] -> H2O [cytosol] + 2 H+ [periplasm] + Ubiquinone-8 [cytosol]
   Genes: (k141_23_37 and k141_23_38) or (k141_32_72 and k141_32_73) or (k141_32_72 and k141_32_73 and k141_32_74)
   MetaNetX MNXR97031

6. Cytochrome oxidase bo3 (ubiquinol-8: 4 protons) (periplasm)
   4 H+ [cytosol] + 0.5 O2 [cytosol] + Ubiquinol-8 [cytosol] -> H2O [cytosol] + 4 H+ [periplasm] + Ubiquinone-8 [cytosol]
   Genes: k141_120_62 and k141_120_63 and k141_120_64 and k141_120_65
   MetaNetX MNXR97036

7. Cytochrome c oxidase aa3  2 protons1 electron    periplasm
   2 Ferrocytochrome c C42H53FeN8O6S2 [cytosol] + 2 H+ [cytosol] + 0.5 O2 [cytosol] -> 2 Ferricytochrome c C42H52FeN8O6S2 [cytosol] + H2O [cytosol] + 2 H+ [periplasm]
   Genes: k141_120_63 and k141_120_64

8. Formate dehydrogenase (quinone-8) (periplasm)
   Formate [periplasm] + 2 H+ [cytosol] + Ubiquinone-8 [cytosol] -> CO2 [periplasm] + H+ [periplasm] + Ubiquinol-8 [cytosol]
   Genes: (k141_0_25 and k141_0_26) or (k141_0_25 and k141_0_26 and k141_0_27) or (k141_0_25 and k141_0_26 and k141_17_22) or (k141_17_20 and k141_17_21 and k141_17_22)
   Rhea 29075, 29076; MetaNetX MNXR99478

9. Formate dehydrogenase (quinone-8) (periplasm), EC 1.2.2.1
   Formate [periplasm] + 2 H+ [cytosol] + Ubiquinone-8 [cytosol] -> CO2 [cytosol] + H+ [periplasm] + Ubiquinol-8 [cytosol]
   Genes: (k141_0_25 and k141_0_26 and k141_0_27) or (k141_17_20 and k141_17_21 and k141_17_22)
   MetaNetX MNXR99479

10. Glycerol-3-phosphate dehydrogenase (ubiquinone-8)
   Glycerol 3-phosphate + Ubiquinone-8 -> Dihydroxyacetone phosphate + Ubiquinol-8  (cytosol)
   Genes: k141_18_113 or (k141_103_6 and k141_103_7) or (k141_103_6 and k141_103_7 and k141_103_8)
   Rhea 28751, 28752; MetaNetX MNXR99880

11. Glucose dehydrogenase (ubiquinone-8 as acceptor) (periplasm)
   D-Glucose [periplasm] + H2O [periplasm] + Ubiquinone-8 [cytosol] -> D-Gluconate [periplasm] + H+ [periplasm] + Ubiquinol-8 [cytosol]
   Genes: k141_45_50 or k141_82_296
   MetaNetX MNXR100177

12. Hydrogenase (ubiquinone-8: 2 protons) (periplasm)
   Hydrogen [cytosol] + 2 H+ [cytosol] + Ubiquinone-8 [cytosol] -> 2 H+ [periplasm] + Ubiquinol-8 [cytosol]
   Genes: (k141_23_43 and k141_23_44) or (k141_77_124 and k141_77_127) or (k141_23_42 and k141_23_43 and k141_23_44) or (k141_77_124 and k141_77_125 and k141_77_126 and k141_77_127) or (k141_77_447 and k141_77_448 and k141_77_449 and k141_77_450 and k141_77_451 and k141_77_452) or (k141_77_447 and k141_77_448 and k141_77_449 and k141_77_451 and k141_77_452 and k141_92_221)
   Rhea 29059, 29060; MetaNetX MNXR100753

13. D-lactate dehydrogenase
   D-Lactate + Ubiquinone-8 -> Pyruvate + Ubiquinol-8  (cytosol)
   Genes: k141_103_118 or (k141_77_149 and k141_77_150 and k141_77_151)
   Rhea 29079, 29080; MetaNetX MNXR101039

14. Pyruvate oxidase
   H2O + Pyruvate + Ubiquinone-8 -> Acetate + CO2 + Ubiquinol-8  (cytosol)
   Genes: k141_45_12
   Rhea 29167, 29168; MetaNetX MNXR103067

15. L-Lactate dehydrogenase (ubiquinone), EC 1.1.2.3
   L-Lactate + Ubiquinone-8 -> Pyruvate + Ubiquinol-8  (cytosol)
   Genes: k141_70_80 or (k141_20_26 and k141_20_27 and k141_20_28)
   MetaNetX MNXR101273

16. NADH dehydrogenase (ubiquinone-8 & 3 protons) (periplasm), EC 1.6.5.3
   4 H+ [cytosol] + NADH [cytosol] + Ubiquinone-8 [cytosol] -> 3 H+ [periplasm] + NAD+ [cytosol] + Ubiquinol-8 [cytosol]
   Genes: (k141_92_26 and k141_92_27 and k141_92_28 and k141_92_29 and k141_92_30 and k141_92_31 and k141_92_33 and k141_92_34 and k141_92_35 and k141_92_36 and k141_92_37) or (k141_92_25 and k141_92_26 and k141_92_27 and k141_92_28 and k141_92_29 and k141_92_30 and k141_92_31 and k141_92_32 and k141_92_33 and k141_92_34 and k141_92_35 and k141_92_36 and k141_92_37)
   MetaNetX MNXR101864

17. NADH dehydrogenase (ubiquinone-8 )
   H+ + NADH + Ubiquinone-8 -> NAD+ + Ubiquinol-8  (cytosol)
   Genes: k141_110_83 or k141_23_20 or k141_76_43 or k141_82_222 or k141_92_25 or (k141_92_25 and k141_92_26 and k141_92_27 and k141_92_28 and k141_92_29 and k141_92_30 and k141_92_31 and k141_92_32 and k141_92_33 and k141_92_34 and k141_92_35 and k141_92_36 and k141_92_37) or (k141_110_83 and k141_92_25 and k141_92_26 and k141_92_27 and k141_92_28 and k141_92_29 and k141_92_30 and k141_92_31 and k141_92_32 and k141_92_33 and k141_92_34 and k141_92_35 and k141_92_36 and k141_92_37)
   Rhea 29107, 29108; MetaNetX MNXR101872

18. NADPH Quinone Reductase (Ubiquinone-8)
   H+ + NADPH + Ubiquinone-8 -> NADP+ + Ubiquinol-8  (cytosol)
   Genes: k141_71_115 or k141_77_101
   Rhea 29111, 29112; MetaNetX MNXR101891

19. NAD transhydrogenase, EC 1.6.1.1, 1.6.1.2, 1.6.1.3
   NAD+ + NADPH -> NADH + NADP+  (cytosol)
   Genes: k141_0_96 or k141_47_367 or (k141_47_367 and k141_47_368)
   Rhea 11692, 11693; KEGG R00112; MetaNetX MNXR101898

20. Nitrate reductase (Ubiquinol-8)
   2 H+ [cytosol] + Nitrate [cytosol] + Ubiquinol-8 [cytosol] -> H2O [cytosol] + 2 H+ [extracellular space] + Nitrite [cytosol] + Ubiquinone-8 [cytosol]
   Genes: k141_59_62 or (k141_17_29 and k141_17_30 and k141_17_32)
   Rhea 29147, 29148; MetaNetX MNXR101986

21. Nitrite Reductase (NADH), EC 1.7.1.15, 1.7.1.4
   5 H+ + 3 NADH + Nitrite -> 2 H2O + 3 NAD+ + Ammonium  (cytosol)
   Genes: k141_18_168 or (k141_18_167 and k141_18_168)
   Rhea 24628, 24629; KEGG R00787; MetaNetX MNXR102062

22. Nitrate reductase (Ubiquinol-8) (periplasm)
   2 H+ [cytosol] + Nitrate [cytosol] + Ubiquinol-8 [cytosol] -> H2O [cytosol] + 2 H+ [periplasm] + Nitrite [cytosol] + Ubiquinone-8 [cytosol]
   Genes: (k141_17_29 and k141_17_30 and k141_17_31 and k141_17_32) or (k141_59_62 and k141_59_63 and k141_59_64 and k141_59_65)
   Rhea 29147, 29148; MetaNetX MNXR101986

23. Polyphosphate kinase
   ATP + Phosphate -> ADP + Diphosphate  (cytosol)
   Genes: k141_92_235

24. Polyphosphate kinase
   ATP + Diphosphate -> ADP + Inorganic triphosphate  (cytosol)
   Genes: k141_92_235

25. Quinol monooxygenase (Ubiquinol-8)
   2 O2 + Ubiquinol-8 -> 2 H+ + 2 Superoxide anion + Ubiquinone-8  (cytosol)
   Genes: k141_77_100
   Rhea 29175, 29176; MetaNetX MNXR103392

26. Succinate dehyrdogenase
   FADH2 + Ubiquinone-8 -> FAD + Ubiquinol-8  (cytosol)
   Genes: k141_82_218 or (k141_32_52 and k141_32_53 and k141_32_54 and k141_32_55)
   MetaNetX MNXR104630

27. Succinate dehydrogenase (irreversible)
   Ubiquinone-8 + Succinate -> Fumarate + Ubiquinol-8  (cytosol)
   Genes: (k141_32_54 and k141_32_55) or (k141_32_52 and k141_32_54 and k141_32_55) or (k141_32_52 and k141_32_53 and k141_32_54 and k141_32_55)
   Rhea 29187, 29188; MetaNetX MNXR99641

28. Tetrathionate Dehydrogenase ubiquinone 8  periplasm
   Ubiquinol-8 [cytosol] + Tetrathionate [periplasm] -> 2 H+ [periplasm] + Ubiquinone-8 [cytosol] + 2 Thiosulfate [periplasm]
   Genes: k141_71_93
   MetaNetX MNXR104781

29. Thiosulfate Dehydrogenase menaquinone 8  periplasm
   2 H+ [periplasm] + Menaquinol 8 [cytosol] + Thiosulfate [periplasm] -> Hydrogen sulfide [periplasm] + 2 H+ [cytosol] + Menaquinone 8 [cytosol] + Sulfite [periplasm]
   Genes: k141_47_299 and k141_47_300 and k141_83_29
   MetaNetX MNXR104960

30. Formate Dehydrogenase (menaquinone-8) (periplasm)
   Formate [periplasm] + 2 H+ [cytosol] + Menaquinone 8 [cytosol] -> CO2 [periplasm] + H+ [periplasm] + Menaquinol 8 [cytosol]
   Genes: (k141_0_25 and k141_0_26) or (k141_0_25 and k141_0_26 and k141_0_27) or (k141_0_25 and k141_0_26 and k141_17_22) or (k141_17_20 and k141_17_21 and k141_17_22)
   MetaNetX MNXR99480

31. Cytochrome oxidase bd (menaquinol-8: 2 protons) (periplasm)
   2 H+ [cytosol] + Menaquinol 8 [cytosol] + 0.5 O2 [cytosol] -> H2O [cytosol] + 2 H+ [periplasm] + Menaquinone 8 [cytosol]
   Genes: (k141_23_37 and k141_23_38) or (k141_32_72 and k141_32_73) or (k141_32_72 and k141_32_73 and k141_83_21 and k141_83_22)
   MetaNetX MNXR97032

32. Formate Dehydrogenase (menaquinone-8) (periplasm), EC 1.2.2.1
   Formate [periplasm] + 2 H+ [cytosol] + Menaquinone 8 [cytosol] -> CO2 [cytosol] + H+ [periplasm] + Menaquinol 8 [cytosol]
   Genes: (k141_0_25 and k141_0_26 and k141_0_27) or (k141_17_20 and k141_17_21 and k141_17_22)
   MetaNetX MNXR99481

33. Dimethyl sulfoxide reductase (Menaquinol 8) (periplasm)
   Dimethyl sulfoxide [periplasm] + Menaquinol 8 [cytosol] -> Dimethyl sulfide [periplasm] + H2O [periplasm] + Menaquinone 8 [cytosol]
   Genes: k141_47_96 or k141_83_30 or (k141_47_95 and k141_47_96) or (k141_83_29 and k141_83_30) or (k141_83_29 and k141_83_30 and k141_83_31) or (k141_47_380 and k141_47_382 and k141_47_383 and k141_83_30)
   MetaNetX MNXR97530

34. Glycerol-3-phosphate dehydrogenase (menaquinone-8)
   Glycerol 3-phosphate + Menaquinone 8 -> Dihydroxyacetone phosphate + Menaquinol 8  (cytosol)
   Genes: k141_18_113 or (k141_103_6 and k141_103_7) or (k141_103_6 and k141_103_7 and k141_103_8)
   Rhea 29223, 29224; MetaNetX MNXR99881

35. Nitrate reductase (Menaquinol-8)
   2 H+ [cytosol] + Menaquinol 8 [cytosol] + Nitrate [cytosol] -> H2O [cytosol] + 2 H+ [extracellular space] + Menaquinone 8 [cytosol] + Nitrite [cytosol]
   Genes: k141_17_29 and k141_17_30 and k141_17_32 and k141_59_62
   Rhea 29139, 29140; MetaNetX MNXR101988

36. Hydrogenase (menaquinone8: 2 protons) (periplasm)
   Hydrogen [cytosol] + 2 H+ [cytosol] + Menaquinone 8 [cytosol] -> 2 H+ [periplasm] + Menaquinol 8 [cytosol]
   Genes: (k141_23_43 and k141_23_44) or (k141_77_124 and k141_77_127) or (k141_23_42 and k141_23_43 and k141_23_44) or (k141_77_124 and k141_77_125 and k141_77_126 and k141_77_127)
   Rhea 29051, 29052; MetaNetX MNXR100754

37. Nitrate reductase (Menaquinol-8) (periplasm)
   2 H+ [cytosol] + Menaquinol 8 [cytosol] + Nitrate [cytosol] -> H2O [cytosol] + 2 H+ [periplasm] + Menaquinone 8 [cytosol] + Nitrite [cytosol]
   Genes: (k141_59_62 and k141_59_63) or (k141_59_62 and k141_59_63 and k141_59_65) or (k141_17_29 and k141_17_30 and k141_17_31 and k141_17_32) or (k141_59_62 and k141_59_63 and k141_59_64 and k141_59_65)
   Rhea 29139, 29140; MetaNetX MNXR101988

38. L-Lactate dehydrogenase (menaquinone), EC 1.1.2.3
   L-Lactate + Menaquinone 8 -> Menaquinol 8 + Pyruvate  (cytosol)
   Genes: k141_70_80 or (k141_20_26 and k141_20_27 and k141_20_28)
   MetaNetX MNXR101275

39. Quinol monooxygenase (menaquinol 8)
   Menaquinol 8 + 2 O2 -> 2 H+ + Menaquinone 8 + 2 Superoxide anion  (cytosol)
   Genes: k141_77_100
   Rhea 29183, 29184; MetaNetX MNXR103393

40. NADH dehydrogenase (menaquinone-8 & 0 protons)
   H+ + Menaquinone 8 + NADH -> Menaquinol 8 + NAD+  (cytosol)
   Genes: k141_110_83 or k141_23_20 or k141_76_43 or k141_82_222 or (k141_77_452 and k141_92_25 and k141_92_26 and k141_92_27 and k141_92_28 and k141_92_29 and k141_92_32 and k141_92_33 and k141_92_35 and k141_92_36) or (k141_92_25 and k141_92_26 and k141_92_27 and k141_92_28 and k141_92_29 and k141_92_30 and k141_92_31 and k141_92_32 and k141_92_33 and k141_92_34 and k141_92_35 and k141_92_36 and k141_92_37) or (k141_110_83 and k141_92_25 and k141_92_26 and k141_92_27 and k141_92_28 and k141_92_29 and k141_92_30 and k141_92_31 and k141_92_32 and k141_92_33 and k141_92_34 and k141_92_35 and k141_92_36 and k141_92_37)
   Rhea 29243, 29244; MetaNetX MNXR101863

41. Tetrathionate Dehydrogenase menaquinone 8  periplasm
   Menaquinol 8 [cytosol] + Tetrathionate [periplasm] -> 2 H+ [periplasm] + Menaquinone 8 [cytosol] + 2 Thiosulfate [periplasm]
   Genes: k141_71_93
   MetaNetX MNXR104779

42. NADH dehydrogenase (menaquinone-8 & 3 protons) (periplasm), EC 1.6.5.3
   4 H+ [cytosol] + Menaquinone 8 [cytosol] + NADH [cytosol] -> 3 H+ [periplasm] + Menaquinol 8 [cytosol] + NAD+ [cytosol]
   Genes: (k141_92_26 and k141_92_27 and k141_92_28 and k141_92_29 and k141_92_30 and k141_92_31 and k141_92_33 and k141_92_34 and k141_92_35 and k141_92_36 and k141_92_37) or (k141_92_25 and k141_92_26 and k141_92_27 and k141_92_28 and k141_92_29 and k141_92_30 and k141_92_31 and k141_92_32 and k141_92_33 and k141_92_34 and k141_92_35 and k141_92_36 and k141_92_37)
   MetaNetX MNXR101865

43. Trimethylamine N-oxide reductase (menaquinol 8) (periplasm)
   H+ [periplasm] + Menaquinol 8 [cytosol] + Trimethylamine N-oxide [periplasm] -> H2O [periplasm] + Menaquinone 8 [cytosol] + Trimethylamine [periplasm]
   Genes: k141_47_96 or (k141_23_27 and k141_23_28) or (k141_47_95 and k141_47_96)
   MetaNetX MNXR104879

44. NADPH Quinone Reductase (Menaquinone-8)
   H+ + Menaquinone 8 + NADPH -> Menaquinol 8 + NADP+  (cytosol)
   Genes: k141_23_20 or k141_77_101 or (k141_92_201 and k141_92_32)
   Rhea 29115, 29116; MetaNetX MNXR101892

45. Thiosulfate Dehydrogenase Demethylmenaquinol 8  periplasm
   2-Demethylmenaquinol 8 [cytosol] + 2 H+ [periplasm] + Thiosulfate [periplasm] -> 2-Demethylmenaquinone 8 [cytosol] + Hydrogen sulfide [periplasm] + 2 H+ [cytosol] + Sulfite [periplasm]
   Genes: k141_47_299 and k141_47_300 and k141_83_29
   MetaNetX MNXR104961

46. Glycerol-3-phosphate dehydrogenase (demethylmenaquinone-8), EC 1.1.99.5
   2-Demethylmenaquinone 8 + Glycerol 3-phosphate -> 2-Demethylmenaquinol 8 + Dihydroxyacetone phosphate  (cytosol)
   Genes: (k141_103_6 and k141_103_7) or (k141_103_6 and k141_103_7 and k141_103_8)
   MetaNetX MNXR99882

47. Dimethyl sulfoxide reductase (Demethylmenaquinol 8) (periplasm)
   2-Demethylmenaquinol 8 [cytosol] + Dimethyl sulfoxide [periplasm] -> 2-Demethylmenaquinone 8 [cytosol] + Dimethyl sulfide [periplasm] + H2O [periplasm]
   Genes: k141_47_96 or k141_83_30 or (k141_47_95 and k141_47_96) or (k141_83_29 and k141_83_30) or (k141_83_29 and k141_83_30 and k141_83_31)
   MetaNetX MNXR97532

48. Hydrogenase (Demethylmenaquinone-8: 2 protons) (periplasm), EC 1.18.99.1
   2-Demethylmenaquinone 8 [cytosol] + Hydrogen [cytosol] + 2 H+ [cytosol] -> 2-Demethylmenaquinol 8 [cytosol] + 2 H+ [periplasm]
   Genes: (k141_23_43 and k141_23_44) or (k141_77_124 and k141_77_127) or (k141_23_42 and k141_23_43 and k141_23_44) or (k141_77_124 and k141_77_125 and k141_77_126 and k141_77_127)
   MetaNetX MNXR100755

49. Tetrathionate Dehydrogenase Demethylmenaquinol 8 periplasm
   2-Demethylmenaquinol 8 [cytosol] + Tetrathionate [periplasm] -> 2-Demethylmenaquinone 8 [cytosol] + 2 H+ [periplasm] + 2 Thiosulfate [periplasm]
   Genes: k141_71_93
   MetaNetX MNXR104780

50. NADH dehydrogenase (demethylmenaquinone-8 & 3 protons) (periplasm), EC 1.6.5.3
   2-Demethylmenaquinone 8 [cytosol] + 4 H+ [cytosol] + NADH [cytosol] -> 2-Demethylmenaquinol 8 [cytosol] + 3 H+ [periplasm] + NAD+ [cytosol]
   Genes: (k141_92_26 and k141_92_27 and k141_92_28 and k141_92_29 and k141_92_30 and k141_92_31 and k141_92_33 and k141_92_34 and k141_92_35 and k141_92_36 and k141_92_37) or (k141_92_25 and k141_92_26 and k141_92_27 and k141_92_28 and k141_92_29 and k141_92_30 and k141_92_31 and k141_92_32 and k141_92_33 and k141_92_34 and k141_92_35 and k141_92_36 and k141_92_37)
   MetaNetX MNXR101866

51. Trimethylamine N-oxide reductase (demethylmenaquinol 8) (periplasm)
   2-Demethylmenaquinol 8 [cytosol] + H+ [periplasm] + Trimethylamine N-oxide [periplasm] -> 2-Demethylmenaquinone 8 [cytosol] + H2O [periplasm] + Trimethylamine [periplasm]
   Genes: k141_47_96 or (k141_23_27 and k141_23_28) or (k141_47_95 and k141_47_96)
   MetaNetX MNXR104881

52. NADH dehydrogenase (demethylmenaquinone-8 & 0 protons)
   2-Demethylmenaquinone 8 + H+ + NADH -> 2-Demethylmenaquinol 8 + NAD+  (cytosol)
   Genes: k141_110_83 or k141_23_20 or k141_76_43 or k141_82_222 or (k141_77_452 and k141_92_25 and k141_92_26 and k141_92_27 and k141_92_28 and k141_92_29 and k141_92_32 and k141_92_33 and k141_92_35 and k141_92_36) or (k141_92_25 and k141_92_26 and k141_92_27 and k141_92_28 and k141_92_29 and k141_92_30 and k141_92_31 and k141_92_32 and k141_92_33 and k141_92_34 and k141_92_35 and k141_92_36 and k141_92_37) or (k141_110_83 and k141_92_25 and k141_92_26 and k141_92_27 and k141_92_28 and k141_92_29 and k141_92_30 and k141_92_31 and k141_92_32 and k141_92_33 and k141_92_34 and k141_92_35 and k141_92_36 and k141_92_37)
   Rhea 30507, 30508; MetaNetX MNXR101876

53. NADPH Quinone Reductase (2-Demethylmenaquinone-8)
   2-Demethylmenaquinone 8 + H+ + NADPH -> 2-Demethylmenaquinol 8 + NADP+  (cytosol)
   Genes: k141_77_101
   Rhea 30511, 30512; MetaNetX MNXR101893

54. Thiosulfate Dehydrogenase ubiquinone 8  periplasm
   2 H+ [periplasm] + Ubiquinol-8 [cytosol] + Thiosulfate [periplasm] -> Hydrogen sulfide [periplasm] + 2 H+ [cytosol] + Ubiquinone-8 [cytosol] + Sulfite [periplasm]
   Genes: k141_47_299 and k141_47_300 and k141_83_29
   MetaNetX MNXR104962

55. NAD(P) transhydrogenase, EC 1.6.1.1
   2 H+ [extracellular space] + NADH [cytosol] + NADP+ [cytosol] -> 2 H+ [cytosol] + NAD+ [cytosol] + NADPH [cytosol]
   Genes: k141_0_96
   MetaNetX MNXR104805

56. NAD(P) transhydrogenase (periplasm), EC 1.6.1.1
   2 H+ [periplasm] + NADH [cytosol] + NADP+ [cytosol] -> 2 H+ [cytosol] + NAD+ [cytosol] + NADPH [cytosol]
   Genes: k141_0_96 or (k141_47_367 and k141_47_368)
   MetaNetX MNXR104805

57. Thioredoxin reductase (NADPH), EC 1.6.4.5, 1.8.1.9
   H+ + NADPH + Oxidized thioredoxin -> NADP+ + Reduced thioredoxin  (cytosol)
   Genes: k141_101_6 or k141_116_47 or k141_18_32 or k141_33_17 or k141_83_23 or k141_98_42 or (k141_101_6 and k141_83_23) or (k141_18_32 and k141_33_17) or (k141_33_17 and k141_83_23)
   KEGG R02016; MetaNetX MNXR104766

58. Trithionate Reductase
   Ubiquinol-8 [cytosol] + Trithionate [extracellular space] -> 4 H+ [cytosol] + Ubiquinone-8 [cytosol] + Sulfite [extracellular space] + Thiosulfate [extracellular space]
   Genes: k141_71_93
   MetaNetX MNXR104974

59. Crotonobetainyl-CoA: carnitine CoA transferase, EC 2.8.3.21
   L-Carnitine + Crotonobetainyl-CoA <-> L-Carnitinyl-CoA + Crotonobetaine  (cytosol)
   Genes: k141_82_214
   Rhea 28526, 28527; KEGG R10643; MetaNetX MNXR96899

60. Carnityl-CoA dehydratse, EC 4.2.1.149
   L-Carnitinyl-CoA <-> Crotonobetainyl-CoA + H2O  (cytosol)
   Genes: k141_82_212
   Rhea 28338, 28339; KEGG R10675; MetaNetX MNXR96900

Subsystem: Oxidative Phosphorylation